Aminosugar metabolism in an organism or community that the file does not name
Subsystem of Aliivibrio_sp_A2_bc49_testmultiplegenomes (TheMEMOLab/SalmonMicrobialGenomeAtlas_SMGA), a genome-scale metabolic model of an organism or community that the file does not name. It holds 14 reactions and 21 genes.

1. N-acetylgalactosamine-6-phosphate amidohydrolase (AGDC2)
   N-Acetyl-D-galactosamine 6-phosphate + Water => Acetate + D-galactosamine-6-phosphate  (cytosol)
   Genes: Aliivibrio_sp._A2_bc49__testmultiplegenomes.RAST.CDS.1736 or Aliivibrio_sp._A2_bc49__testmultiplegenomes.RAST.CDS.1573

2. Hexosaminidase (AHEXASE3), EC 3.2.1.52
   N,N-diacetylchitobiose + Water <=> 2 N-acetyl-D-glucosamine  (cytosol)
   Genes: Aliivibrio_sp._A2_bc49__testmultiplegenomes.RAST.CDS.130 or Aliivibrio_sp._A2_bc49__testmultiplegenomes.RAST.CDS.3508 or Aliivibrio_sp._A2_bc49__testmultiplegenomes.RAST.CDS.2889 or Aliivibrio_sp._A2_bc49__testmultiplegenomes.RAST.CDS.2394

3. N-Acetylglucosamine Kinase (ACGAMK), EC 2.7.1.59
   N-acetyl-D-glucosamine + ATP => N-acetyl-D-glucosamine 6-phosphate(2-) + ADP + proton  (cytosol)
   Genes: Aliivibrio_sp._A2_bc49__testmultiplegenomes.RAST.CDS.890

4. N-Acetylglucosamine-6-Phosphate Deacetylase (AGDC), EC 3.5.1.25
   N-acetyl-D-glucosamine 6-phosphate(2-) + Water => Acetate + D-Glucosamine 6-phosphate  (cytosol)
   Genes: Aliivibrio_sp._A2_bc49__testmultiplegenomes.RAST.CDS.1736 or Aliivibrio_sp._A2_bc49__testmultiplegenomes.RAST.CDS.1573

5. Glucosamine-6-Phosphate Deaminase (G6PDA), EC 3.5.99.6
   D-Glucosamine 6-phosphate + Water => D-Fructose 6-phosphate + Ammonium  (cytosol)
   Genes: Aliivibrio_sp._A2_bc49__testmultiplegenomes.RAST.CDS.2639

6. Glutamine-Fructose-6-Phosphate Transaminase (GF6PTA), EC 2.6.1.16
   D-Fructose 6-phosphate + L-glutamine => D-Glucosamine 6-phosphate + L-glutamate  (cytosol)
   Genes: Aliivibrio_sp._A2_bc49__testmultiplegenomes.RAST.CDS.2630

7. N-acetylmannosamine 6-phosphate epimerase (AMANAPEr), EC 5.1.3.9
   N-acetyl-D-mannosamine 6-phosphate(2-) <=> N-acetyl-D-glucosamine 6-phosphate(2-)  (cytosol)
   Genes: Aliivibrio_sp._A2_bc49__testmultiplegenomes.RAST.CDS.1735

8. CDPglucose 4,6-hydro-lyase (CDPGHL)
   CDPglucose => CDP-4-dehydro-6-deoxy-D-glucose + Water  (cytosol)
   Genes: Aliivibrio_sp._A2_bc49__testmultiplegenomes.RAST.CDS.2245 or Aliivibrio_sp._A2_bc49__testmultiplegenomes.RAST.CDS.2244

9. UDP-N-Acetylglucosamine Diphosphorylase (UAGDP), EC 2.7.7.23
   N-Acetyl-D-glucosamine 1-phosphate + proton + UTP => Diphosphate + UDP-N-acetyl-alpha-D-glucosamine(2-)  (cytosol)
   Genes: Aliivibrio_sp._A2_bc49__testmultiplegenomes.RAST.CDS.2450 and Aliivibrio_sp._A2_bc49__testmultiplegenomes.RAST.CDS.2450

10. UDP-N-acetylglucosamine acyltransferase (UAGAAT), EC 2.3.1.129
   (R)-3-Hydroxytetradecanoyl-[acyl-carrier protein] + UDP-N-acetyl-alpha-D-glucosamine(2-) <=> acyl carrier protein + UDP-3-O-(3-hydroxytetradecanoyl)-N-acetylglucosamine  (cytosol)
   Genes: Aliivibrio_sp._A2_bc49__testmultiplegenomes.RAST.CDS.301 or (Aliivibrio_sp._A2_bc49__testmultiplegenomes.RAST.CDS.1531 or Aliivibrio_sp._A2_bc49__testmultiplegenomes.RAST.CDS.524 or Aliivibrio_sp._A2_bc49__testmultiplegenomes.RAST.CDS.1532)

11. UDP-N-acetylglucosamine 1-carboxyvinyltransferase (EC 2.5.1.7) (UAGCVT_r)
   Phosphoenolpyruvate + UDP-N-acetyl-alpha-D-glucosamine(2-) <=> hydrogenphosphate + UDP-N-acetyl-3-O-(1-carboxyvinyl)-D-glucosamine  (cytosol)
   Genes: Aliivibrio_sp._A2_bc49__testmultiplegenomes.RAST.CDS.2018

12. N-acetylneuraminate synthase (ACNAMS)
   N-acetyl-D-mannosamine + Water + Phosphoenolpyruvate => N-acetylneuraminate + hydrogenphosphate  (cytosol)
   Genes: Aliivibrio_sp._A2_bc49__testmultiplegenomes.RAST.CDS.2285

13. N-Acetylneuraminate lyase (ACNML), EC 4.1.3.3
   N-acetylneuraminate => N-acetyl-D-mannosamine + Pyruvate  (cytosol)
   Genes: Aliivibrio_sp._A2_bc49__testmultiplegenomes.RAST.CDS.1738

14. N-Acetyl-D-Mannosamine Kinase (AMANK), EC 2.7.1.60
   N-acetyl-D-mannosamine + ATP => N-acetyl-D-mannosamine 6-phosphate(2-) + ADP + proton  (cytosol)
   Genes: Aliivibrio_sp._A2_bc49__testmultiplegenomes.RAST.CDS.1734